Terpenoid backbone biosynthesis in Thermanaerovibrio acidaminovorans DSM 6589
Subsystem of KBase model GCF_000024905.1, a genome-scale metabolic model of Thermanaerovibrio acidaminovorans DSM 6589. It holds 12 reactions and 7 genes.
The model file names no subsystems; reactions are grouped by the subsystem or pathway that their identifiers have in BiGG, VMH, KEGG or MetaCyc, so a group may be only a fragment of its pathway.

1. dimethyallyl diphosphate:NADP+ oxidoreductase (rxn04996_c0), EC 1.17.1.2
   NADPH + H+ + 1-Hydroxy-2-methyl-2-butenyl 4-diphosphate → H2O + NADP + DMAPP  (cytosol)
   Genes: Taci_1028

2. Dimethylallyl-diphosphate:isopentenyl-diphosphate (rxn01213_c0), EC 2.5.1.1
   Isopentenyldiphosphate + DMAPP → PPi + H+ + Geranyldiphosphate  (cytosol)
   Genes: Taci_0903

3. Geranyl-diphosphate:isopentenyl-diphosphate geranyltrans-transferase (rxn01466_c0), EC 2.5.1.10
   Isopentenyldiphosphate + Geranyldiphosphate → PPi + H+ + Farnesyldiphosphate  (cytosol)
   Genes: Taci_0903

4. trans,trans-Farnesyl-diphosphate:isopentenyl-diphosphate farnesyltranstransferase (rxn01486_c0), EC 2.5.1.29
   Isopentenyldiphosphate + Farnesyldiphosphate → PPi + H+ + Geranylgeranyl diphosphate  (cytosol)
   Genes: Taci_0348

5. Undecaprenyl diphosphate synthase (rxn09345_c0), EC 2.5.1.31
   8 Isopentenyldiphosphate + Farnesyldiphosphate ⇌ 8 PPi + 8 H+ + Bactoprenyl diphosphate  (cytosol)
   Genes: Taci_0935

6. 1-Deoxy-D-xylulose-5-phosphate isomeroreductase (rxn03958_c0), EC 1.1.1.267
   NADP + 2-C-methyl-D-erythritol4-phosphate ⇌ NADPH + H+ + 1-deoxy-D-xylulose5-phosphate  (cytosol)
   Genes: Taci_0933

7. 1-hydroxy-2-methyl-2-(E)-butenyl 4-diphosphate reductase (dmpp) (rxn08352_c0), EC 1.17.1.2
   NADH + H+ + 1-Hydroxy-2-methyl-2-butenyl 4-diphosphate → H2O + NAD + DMAPP  (cytosol)
   Genes: Taci_1028

8. isopentenyl-diphosphate:NAD+ oxidoreductase (rxn08756_c0), EC 1.17.1.2
   NADH + H+ + 1-Hydroxy-2-methyl-2-butenyl 4-diphosphate → H2O + NAD + Isopentenyldiphosphate  (cytosol)
   Genes: Taci_1028

9. CTP: 2-C-Methyl-D-erythritol 4-phosphate cytidylyltransferase (rxn03907_c0), EC 2.7.7.60
   CTP + 2-C-methyl-D-erythritol4-phosphate ⇌ PPi + 4--cytidine5-diphospho-2-C-methyl-D-erythritol  (cytosol)
   Genes: Taci_1001

10. ATP:4-(Cytidine 5'-diphospho)-2-C-methyl-D-erythritol 2-phosphotransferase (rxn03908_c0), EC 2.7.1.148
   ATP + 4--cytidine5-diphospho-2-C-methyl-D-erythritol ⇌ ADP + H+ + 2-phospho-4--cytidine5-diphospho-2-C-methyl-D-erythritol  (cytosol)
   Genes: Taci_0771

11. 2-Phospho-4-(cytidine 5'-diphospho)-2-C-methyl-D-erythritol CMP-lyase (cyclizing) (rxn03910_c0), EC 4.6.1.12
   2-phospho-4--cytidine5-diphospho-2-C-methyl-D-erythritol ⇌ CMP + 2-C-methyl-D-erythritol2-4-cyclodiphosphate  (cytosol)
   Genes: Taci_1001

12. isopentenyl-diphosphate:NAD(P)+ oxidoreductase (rxn04113_c0), EC 1.17.1.2
   NADPH + H+ + 1-Hydroxy-2-methyl-2-butenyl 4-diphosphate → H2O + NADP + Isopentenyldiphosphate  (cytosol)
   Genes: Taci_1028